A KEGG organism pathway
Organism: Pseudonocardia sp. EC080610-09 (Prokaryotes > Bacteria > Actinomycetota > Pseudonocardia)
Genes are placed on KEGG's reference pathway by orthology. The organism may not use every step.

Reaction sequence 1:
1. Triacylglycerol => 1,2-Diacyl-sn-glycerol. Triacylglycerol + H2O <=> 1,2-Diacyl-sn-glycerol + Fatty acid (R02250, EC 3.1.1.3). Catalysed by triacylglycerol lipase: AD006_09845, AD006_19765.
2. 1,2-Diacyl-sn-glycerol => 1-Acylglycerol. 1,2-Diacyl-sn-glycerol + H2O <=> 1-Acylglycerol + Fatty acid (R02687, EC 3.1.1.3). Catalysed by triacylglycerol lipase: AD006_09845, AD006_19765.
3. 1-Acylglycerol => Glycerol. 1-Acylglycerol + H2O <=> Glycerol + Fatty acid (R01351, EC 3.1.1.23). Catalysed by acylglycerol lipase: AD006_03030.

Further reactions:
- 1-Acyl-sn-glycerol 3-phosphate => Phosphatidate. Phosphatidate + CoA <=> 1-Acyl-sn-glycerol 3-phosphate + Acyl-CoA (R02241, EC 2.3.1.51). Catalysed by 1-acyl-sn-glycerol-3-phosphate acyltransferase: AD006_06420, AD006_21350, AD006_23365, AD006_11780.
- 1,2-Diacyl-sn-glycerol => Triacylglycerol. Triacylglycerol + CoA <=> 1,2-Diacyl-sn-glycerol + Acyl-CoA (R02251, EC 2.3.1.20). Catalysed by wax synthase / diacylglycerol O-acyltransferase: AD006_00080, AD006_23910, AD006_10475.
- sn-Glycerol 3-phosphate => Glycerol. sn-Glycerol 3-phosphate + H2O <=> Glycerol + Orthophosphate (R00841, EC 3.1.3.21). Catalysed by glycerol-1-phosphatase: AD006_21445.
- Glycerol => sn-Glycerol 3-phosphate. ATP + Glycerol <=> ADP + sn-Glycerol 3-phosphate (R00847, EC 2.7.1.30). Catalysed by glycerol kinase: glpK (AD006_27000), glpK (AD006_27015).
- 1,2-Diacyl-sn-glycerol => Phosphatidate. ATP + 1,2-Diacyl-sn-glycerol <=> ADP + Phosphatidate (R02240, EC 2.7.1.107). Catalysed by diacylglycerol kinase (ATP): AD006_03050.
- 1,2-Diacyl-sn-glycerol => 1,2-Diacyl-3-alpha-D-glucosyl-sn-glycerol. UDP-glucose + 1,2-Diacyl-sn-glycerol <=> UDP + 1,2-Diacyl-3-alpha-D-glucosyl-sn-glycerol (R10850, EC 2.4.1.337). Catalysed by 1,2-diacylglycerol 3-alpha-glucosyltransferase: AD006_11175.
- Glycerol <=> Glycerone. Glycerol + NAD+ <=> Glycerone + NADH + H+ (R01034, EC 1.1.1.6). Catalysed by glycerol dehydrogenase: AD006_07630.
- Glycerone => Glycerone phosphate. Phosphoenolpyruvate + Glycerone <=> Pyruvate + Glycerone phosphate (R01012, EC 2.7.1.121). Catalysed by phosphoenolpyruvate---glycerone phosphotransferase subunit DhaK: AD006_24935, AD006_17165; phosphoenolpyruvate---glycerone phosphotransferase subunit DhaL: AD006_24940, AD006_17160.
- D-Glyceraldehyde <=> D-Glycerate. D-Glyceraldehyde + NAD+ + H2O <=> D-Glycerate + NADH + H+ (R01752, EC 1.2.1.3). Catalysed by aldehyde dehydrogenase (NAD+): AD006_19645, AD006_12085, AD006_19035, AD006_00165, AD006_00235, AD006_12515, AD006_30935, AD006_04150.
- D-Glycerate => 2-Phospho-D-glycerate. D-Glycerate + ATP <=> 2-Phospho-D-glycerate + ADP (R08572, EC 2.7.1.165). Catalysed by glycerate 2-kinase: AD006_17345, AD006_14955.
- Glycerol <=> D-Glyceraldehyde. Glycerol + NADP+ <=> D-Glyceraldehyde + NADPH + H+ (R01041, EC 1.1.1.2). Catalysed by alcohol dehydrogenase (NADP+): AD006_06680.

Name of this pathway: Glycerolipid metabolism - Pseudonocardia sp. EC080610-09
KEGG pathway pseq00561
Class: Metabolism > Lipid metabolism

Modules complete in this genome:
- Acylglycerol degradation (M00098)
